Propanoate metabolism in Erysipelotrichaceae bacterium I46
Subsystem of AGORA2 Erysipelotrichaceae bacterium I46, a genome-scale metabolic model of Erysipelotrichaceae bacterium I46, version 2.01. It holds 3 reactions and 10 genes.

1. 2-Oxobutanoate formate lyase, EC 2.3.1.54
   2-Oxobutanoate + Coenzyme A → Formate + Propanoyl-CoA  (cytosol)
   Genes: A4V01_RS15030 or A4V01_RS06280 or A4V01_RS16855 or A4V01_RS06160 or A4V01_RS15815 or A4V01_RS02270

2. Phosphate acetyltransferase, EC 2.3.1.8
   hydrogenphosphate + Propanoyl-CoA → Coenzyme A + Propanoyl phosphate  (cytosol)
   Genes: A4V01_RS15005 or A4V01_RS20730 or A4V01_RS04190

3. Propionate kinase, EC 2.7.2.1
   ADP + Propanoyl phosphate ⇌ ATP + Propionate  (cytosol)
   Genes: A4V01_RS14535